One subsystem of KBase model GCF_000008205.1, a genome-scale metabolic model of Mesomycoplasma hyopneumoniae J: 9 reactions.
The model file names no subsystems; reactions are grouped by the subsystem or pathway that their identifiers have in BiGG, VMH, KEGG or MetaCyc, so a group may be only a fragment of its pathway.

reaction | equation | compartment | EC | gene rule | PMID
D-ribulose 5-phosphate formate-lyase (L-3,4-dihydroxybutan-2-one 4-phosphate-forming) | D-Ribulose5-phosphate => Formate + H+ + 3-4-dihydroxy-2-butanone4-phosphate | cytosol | 4.1.99.12 | - | -
5-amino-6-(D-ribitylamino)uracil butanedionetransferase | 4--1-D-Ribitylamino-5-aminouracil + 3-4-dihydroxy-2-butanone4-phosphate => 2 H2O + Phosphate + H+ + 6-7-Dimethyl-8--1-D-ribityllumazine | cytosol | 2.5.1.78 | - | -
6,7-Dimethyl-8-(1-D-ribityl)lumazine:6,7-dimethyl-8-(1-D-ribityl)lumazine 2,3-butanediyltransferase | H+ + 2 6-7-Dimethyl-8--1-D-ribityllumazine => Riboflavin + 4--1-D-Ribitylamino-5-aminouracil | cytosol | 2.5.1.9 | - | -
Riboflavin-5-phosphate phosphohydrolase (acid optimum) | Phosphate + Riboflavin => H2O + FMN | cytosol | 3.1.3.-, 3.1.3.102, 3.1.3.2 | - | -
FAD nucleotidohydrolase | AMP + FMN + 2 H+ => H2O + FAD | cytosol | 3.6.1.18, 3.6.1.9 | - | -
GTP 7,8-8,9-dihydrolase (diphosphate-forming) | 3 H2O + GTP => PPi + Formate + 3 H+ + 2,5-Diamino-6-(5'-phosphoribosylamino)-4-pyrimidineone | cytosol | 3.5.4.25 | - | -
2,5-Diamino-6-hydroxy-4-(5-phosphoribosylamino)-pyrimidine 2-aminohydrolase | H2O + H+ + 2,5-Diamino-6-(5'-phosphoribosylamino)-4-pyrimidineone => NH3 + 5-Amino-6--5-phosphoribosylaminouracil | cytosol | 3.5.4.26 | - | -
5-amino-6-(5-phosphoribitylamino)uracil:NADP+ 1'-oxidoreductase | NADPH + H+ + 5-Amino-6--5-phosphoribosylaminouracil => NADP + 5-Amino-6--5-phosphoribitylaminouracil | cytosol | 1.1.1.193 | - | -
pyrimidine phosphatase | H2O + 5-Amino-6--5-phosphoribitylaminouracil => Phosphate + 4--1-D-Ribitylamino-5-aminouracil | cytosol | 3.1.3.-, 3.1.3.104 | - | -

Subsystem: Riboflavin metabolism